Anaplerotic Reactions in Escherichia coli str. K-12 substr. MG1655
Subsystem of edd-s34l368t13-arcA-1L (JBEI/edd), a genome-scale metabolic model of Escherichia coli str. K-12 substr. MG1655. It holds 8 reactions and 10 genes.

1. Isocitrate lyase (ICL), EC 4.1.3.1
   Isocitrate → Glyoxylate + Succinate  (cytoplasm)
   Genes: aceA [b4015]

2. malate synthase (MALS), EC 4.1.3.2
   Acetyl-CoA + Glyoxylate + H2O → CoA + H+ + L-Malate  (cytoplasm)
   Genes: aceB [b4014] or glcB [b2976]

3. malic enzyme (NAD) (ME1), EC 1.1.1.38
   L-Malate + NAD+ → CO2 + NADH + Pyruvate  (cytoplasm)
   Genes: maeA [b1479]

4. malic enzyme (NADP) (ME2), EC 1.1.1.40
   L-Malate + NADP+ → CO2 + NADPH + Pyruvate  (cytoplasm)
   Genes: maeB [b2463]

5. inorganic diphosphatase (PPA), EC 3.6.1.1
   H2O + Diphosphate → H+ + 2 Phosphate  (cytoplasm)
   Genes: umpG [b2744] or ppa [b4226] or ppx [b2502]

6. inorganic triphosphatase (PPA2), EC 3.6.1.1
   H2O + Inorganic triphosphate → H+ + Phosphate + Diphosphate  (cytoplasm)
   Genes: ppx [b2502] or umpG [b2744]

7. phosphoenolpyruvate carboxylase (PPC), EC 4.1.1.31
   CO2 + H2O + Phosphoenolpyruvate → H+ + Oxaloacetate + Phosphate  (cytoplasm)
   Genes: ppc [b3956]

8. phosphoenolpyruvate carboxykinase (PPCK), EC 4.1.1.49
   ATP + Oxaloacetate → ADP + CO2 + Phosphoenolpyruvate  (cytoplasm)
   Genes: pck [b3403]

Genes: aceA, aceB, glcB, maeA, maeB, umpG, ppa, ppx, ppc, pck